Pathway: Homologous recombination - Paenibacillus sp. FA6
KEGG pathway pafa03440
Organism: Paenibacillus sp. FA6 (Prokaryotes > Bacteria > Bacilli > Paenibacillus)
Projected from a reference pathway through KEGG orthologs, so not all of it need apply to this organism.
Only part of this genome's gene assignments is listed here.
Class: Genetic Information Processing > Replication and repair

Genes
pnp (ACP8HI_05830): polyribonucleotide nucleotidyltransferase [K00962; EC 2.7.7.8]
recG (ACP8HI_12925): ATP-dependent DNA helicase RecG [K03655; EC 5.6.2.4]
